One subsystem of EL (cumbof/muODE), a genome-scale metabolic model of an organism or community that the file does not name: 3 reactions and 3 genes.

- Acetyl-CoA + carboxybiotin -> Malonyl-CoA + BIOT in the cytosol. Acetyl-CoA carbon-dioxide ligase (EC 2.1.3.15), encoded by CP001726_1_1980.
- ATP + H2CO3 + Holo-[carboxylase] -> H+ + ADP + Phosphate + Carboxybiotin-carboxyl-carrier protein in the cytosol. biotin-carboxyl-carrier-protein:carbon-dioxide ligase (ADP-forming) (EC 6.3.4.14), encoded by CP001726_1_179 or CP001726_1_2537. KEGG R04385; MetaNetX MNXR96330.
- Acetyl-CoA + Carboxybiotin-carboxyl-carrier protein -> Malonyl-CoA + Holo-[carboxylase] in the cytosol. Acetyl-CoA:carbon-dioxide ligase (ADP-forming) (EC 2.1.3.15), encoded by CP001726_1_1980. KEGG R04386; MetaNetX MNXR95220.

Subsystem: biotin-carboxyl carrier protein assembly